Published model iNJ661: Peptidoglycan biosynthesis
Organism: Mycobacterium tuberculosis H37Rv
1 reaction and 4 genes.
The model file names no subsystems; reactions are grouped by the subsystem or pathway that their identifiers have in BiGG, VMH, KEGG or MetaCyc, so a group may be only a fragment of its pathway.

reaction | equation | compartment | EC | gene rule | PMID
GLNSP3: glutamine synthetase (uaagmda) | ATP + Ammonium + Undecaprenyl-diphospho-N-acetylmuramoyl-(N-acetylglucosamine)-L-ala-D-glu-meso-2,6-diaminopimeloyl-D-ala-D-ala → ADP + H+ + Phosphate + Undecaprenyl-diphospho-N-acetylmuramoyl-(N-acetylglucosamine)-L-alanyl-D-glutaminyl-meso-2,6-diaminopimeloyl-D-alanyl-D-alanine | cytosol | 6.3.1.2 | glnA2 [Rv2222c] and glnA3 [Rv1878] and glnA4 [Rv2860c] and glnA1 [Rv2220] | -